Organism: Homo sapiens
Category: Metabolic

Reactions and transport:
1. NADH + Dihydroxyacetone phosphate + Hydrogen Ion => NAD + Glycerol 3-phosphate; enzyme: Glycerol-3-phosphate dehydrogenase [NAD(+)], cytoplasmic (GPD1)
2. Nonadecanoyl-CoA + Glycerol 3-phosphate => Coenzyme A + LPA(19:0/0:0); enzyme: Glycerol-3-phosphate acyltransferase 1, mitochondrial (GPAM)
3. Anteisoheneicosanoyl-CoA + LPA(19:0/0:0) => Coenzyme A + PA(19:0/a-21:0); enzyme: 1-acyl-sn-glycerol-3-phosphate acyltransferase alpha (AGPAT1)
4. Water + PA(19:0/a-21:0) => DG(19:0/a-21:0/0:0) + Phosphate; enzyme: Phosphatidate phosphatase LPIN1 (LPIN1)
5. DG(19:0/a-21:0/0:0) + Isodocosanoyl-CoA => Coenzyme A + TG(19:0/a-21:0/i-22:0); enzyme: Diacylglycerol O-acyltransferase 1 (DGAT1)

Linked pathways:
Glycolysis via Dihydroxyacetone phosphate

Proteins:
Glycerol-3-phosphate acyltransferase 1, mitochondrial (GPAM, Q9HCL2); Glycerol-3-phosphate dehydrogenase [NAD(+)], cytoplasmic (GPD1, P21695); 1-acyl-sn-glycerol-3-phosphate acyltransferase alpha (AGPAT1, Q99943); Diacylglycerol O-acyltransferase 1 (DGAT1, O75907); Phosphatidate phosphatase LPIN1 (LPIN1, Q14693)

Metabolites:
Anteisoheneicosanoyl-CoA; Coenzyme A; DG(19:0/a-21:0/0:0); Dihydroxyacetone phosphate; Glycerol 3-phosphate; Hydrogen Ion; Isodocosanoyl-CoA; LPA(19:0/0:0); NAD; NADH; Nonadecanoyl-CoA; PA(19:0/a-21:0); Phosphate; TG(19:0/a-21:0/i-22:0); Water

Summary:
A triglyceride (TG, triacylglycerol, TAG, or triacylglyceride) is an ester derived from glycerol and three fatty acids. Triglycerides are the main constituents of body fat in humans and other animals, as well as vegetable fat. They are also present in the blood to enable the bidirectional transference of adipose fat and blood glucose from the liver, and are a major component of human skin oils. (Wikipedia) De novo biosynthesis of triglycerides is also known as the phosphatidic acid pathway, and it is mainly associated with the liver and adipose tissue. All membrane-localized enzymes are coloured dark green in the image. First, dihydroxyacetone phosphate (or glycerone phosphate) from glycolysis is used by the cytosolic enzyme glycerol-3-phosphate dehydrogenase [NAD(+)] to synthesize sn-glycerol 3-phosphate. Second, the mitochondrial outer membrane enzyme glycerol-3-phosphate acyltransferase esterifies an acyl-group to the sn-1 position of sn-glycerol 3-phosphate to form 1-acyl-sn-glycerol 3-phosphate (lysophosphatidic acid or LPA). The next three steps are localized to the endoplasmic reticulum membrane. The enzyme 1-acyl-sn-glycerol-3-phosphate acyltransferase converts LPA into phosphatidic acid (1,2-diacyl-sn-glycerol 3-phosphate) by esterifying an acyl-group to the sn-2 position of the glycerol backbone. Next, magnesium-dependent phosphatidate phosphatase catalyzes the conversion of phosphatidic acid into diacylglycerol. Last, the enzyme diacylglycerol O-acyltransferase synthesizes triacylglycerol from diacylglycerol and a fatty acyl-CoA.

References:
PMID 18238778, PMID 21873652, PMID 16214399, PMID 8944226, PMID 24549054, PMID 7772607, PMID 14702039, PMID 17974005

Pathway: De Novo Triacylglycerol Biosynthesis TG(19:0/a-21:0/i-22:0) (SMP0033474, PW034376)